Starch and sucrose metabolism in Streptococcus mutans UA159
Subsystem of KBase model GCF_000007465.2, a genome-scale metabolic model of Streptococcus mutans UA159. It holds 10 reactions and 8 genes.
The model file names no subsystems; reactions are grouped by the subsystem or pathway that their identifiers have in BiGG, VMH, KEGG or MetaCyc, so a group may be only a fragment of its pathway.

1. maltose glucohydrolase (rxn00022_c0), EC 3.2.1.20
   H2O + Maltose => 2 D-Glucose  (cytosol)
   Genes: SMU_104
   KEGG R06084

2. Amylomaltase (maltotetraose) (rxn08127_c0), EC 2.4.1.25, 2.4.1.8, 3.2.1.20
   Maltose + Maltotetraose <=> D-Glucose + Maltopentaose  (cytosol)
   Genes: SMU_1565

3. Amylomaltase (maltopentaose) (rxn08128_c0), EC 2.4.1.25, 2.4.1.8, 3.2.1.20
   Maltose + Maltopentaose <=> D-Glucose + Maltohexaose  (cytosol)
   Genes: SMU_1565

4. alpha,alpha-Trehalose-6-phosphate phosphoglucohydrolase (rxn00606_c0), EC 3.2.1.122, 3.2.1.93
   H2O + Trehalose 6-phosphate <=> D-Glucose + D-glucose-6-phosphate  (cytosol)
   Genes: SMU_2037
   KEGG R06113

5. Amylomaltase (maltotriose) (rxn08126_c0), EC 2.4.1.25, 2.4.1.8, 3.2.1.20
   Maltose + Amylotriose <=> D-Glucose + Maltotetraose  (cytosol)
   Genes: SMU_1565

6. Sucrose 6-phosphate fructohydrolase (rxn02760_c0), EC 3.2.1.26
   H2O + 6-Phosphosucrose <=> D-glucose-6-phosphate + D-Fructose  (cytosol)
   Genes: SMU_78
   KEGG R03921

7. sucrose:phosphate alpha-D-glucosyltransferase (rxn00577_c0), EC 2.4.1.7
   Phosphate + Sucrose <=> D-Fructose + Glucose-1-phosphate  (cytosol)
   Genes: SMU_881
   KEGG R06034

8. ATP:alpha-D-glucose-1-phosphate adenylyltransferase (rxn00695_c0), EC 2.7.7.27
   ATP + Glucose-1-phosphate <=> PPi + ADPglucose  (cytosol)
   Genes: SMU_1537 and SMU_1538
   KEGG R00948

9. cellobiose glucohydrolase (rxn00020_c0), EC 3.2.1.21
   H2O + CELB => 2 beta-D-Glucose  (cytosol)
   Genes: SMU_985
   KEGG R06092

10. cellobiose glucohydrolase (rxn00222_c0), EC 3.2.1.21, 3.2.1.74
   H2O + CELB => 2 D-Glucose  (cytosol)
   Genes: SMU_985
   KEGG R06104

Genes: SMU_104, SMU_1565, SMU_1537, SMU_1538, SMU_985, SMU_2037, SMU_78, SMU_881